Valine, leucine and isoleucine degradation in an organism or community that the file does not name
Subsystem of LS483372 (sDiegoMart/coralme), a genome-scale metabolic model of an organism or community that the file does not name. It holds 10 reactions and 8 genes.
The model file names no subsystems; reactions are grouped by the subsystem or pathway that their identifiers have in BiGG, VMH, KEGG or MetaCyc, so a group may be only a fragment of its pathway.

reaction | equation | compartment | EC | gene rule | PMID
OIVD1r: 2-oxoisovalerate dehydrogenase (acylating; 4-methyl-2-oxopentaoate) | NAD+ + CoA + 4-Methyl-2-oxopentanoate => NADH + CO2 + Isovaleryl-CoA | cytosol | 1.2.1.-, 1.2.1.25, 1.2.4.4, 1.8.1.4, 2.3.1.168 | G_PA14_35530 [NCTC10038_03944] and G_PA14_35520 [NCTC10038_03945] and G_PA14_35500 [NCTC10038_03946] and G_PA14_35490 [NCTC10038_03947] | -
OIVD2: 2-oxoisovalerate dehydrogenase (acylating; 3-methyl-2-oxobutanoate) | NAD+ + CoA + 3-Methyl-2-oxobutanoate => NADH + CO2 + Isobutyryl-CoA | cytosol | 1.2.1.25, 1.2.4.4, 1.8.1.4, 2.3.1.168 | G_PA14_35530 [NCTC10038_03944] and G_PA14_35520 [NCTC10038_03945] and G_PA14_35500 [NCTC10038_03946] and G_PA14_35490 [NCTC10038_03947] | -
OIVD3: 2-oxoisovalerate dehydrogenase (acylating; 3-methyl-2-oxopentanoate) | NAD+ + CoA + (S)-3-Methyl-2-oxopentanoate => NADH + CO2 + 2-Methylbutanoyl-CoA | cytosol | 1.2.1.-, 1.2.1.25, 1.2.4.4, 1.8.1.4, 2.3.1.168 | G_PA14_35530 [NCTC10038_03944] and G_PA14_35520 [NCTC10038_03945] and G_PA14_35500 [NCTC10038_03946] and G_PA14_35490 [NCTC10038_03947] | -
ACOADH1: 2-oxoisovalerate dehydrogenase (acylating; 3-methyl-2-oxopentanoate) | FAD + 2-Methylbutanoyl-CoA => FADH2 + Trans-2-Methylbut-2-enoyl-CoA | cytosol | 1.3.99.3, 1.3.8.7 | G_PA14_52900 [NCTC10038_03400] | -
ECOAH9ir: 2 Methylprop 2 enoyl CoA  2 Methylbut 2 enoyl CoA | H2O + Trans-2-Methylbut-2-enoyl-CoA <=> (S)-3-Hydroxy-2-methylbutyryl-CoA | cytosol | 4.2.1.17 | - | -
HACD9: 3 hydroxyacyl CoA dehydrogenase  2 Methylacetoacetyl CoA | NAD+ + (S)-3-Hydroxy-2-methylbutyryl-CoA <=> H+ + NADH + 2-Methyl-3-acetoacetyl-CoA | cytosol | 1.1.1.178, 1.1.1.35 | - | -
MACCOAT: 2-Methylacetyl-CoA thiolase | CoA + 2-Methyl-3-acetoacetyl-CoA => Acetyl-CoA + Propanoyl-CoA | cytosol | 2.3.1.16, 2.3.1.9 | - | -
MCCC: Methylcrotonoyl-CoA carboxylase | ATP + Bicarbonate + 3-Methylbut-2-enoyl-CoA => ADP + Phosphate + H+ + 3-Methylglutaconyl-CoA | cytosol | 6.4.1.4 | G_PA14_38460 [NCTC10038_03865] and G_PA14_38480 [NCTC10038_03867] | -
MGCH: Methylglutaconyl-CoA hydratase | H2O + 3-Methylglutaconyl-CoA => Hydroxymethylglutaryl CoA | cytosol | 4.2.1.18 | G_PA14_38470 [NCTC10038_03866] | -
ECOAH12: 3-hydroxyacyl-CoA dehydratase (3-hydroxyisobutyryl-CoA) (mitochondria) | H2O + 2-Methylprop-2-enoyl-CoA => (S)-3-Hydroxyisobutyryl-CoA | cytosol | 4.2.1.17 | - | -